SRR9275225.asm1 (Gibbons-Lab/2021_microbiome_course_data): Glyoxylate and dicarboxylate metabolism
Organism: an organism or community that the file does not name
4 reactions and 4 genes.
The model file names no subsystems; reactions are grouped by the subsystem or pathway that their identifiers have in BiGG, VMH, KEGG or MetaCyc, so a group may be only a fragment of its pathway.

- 4 Hydroxy 2 oxoglutarate <-> Glyoxylate + Pyruvate in the cytosol. 2-dehydro-3-deoxy-phosphogluconate aldolase (EC 4.1.3.16, 4.1.3.42), no gene assigned.
- Glyoxylate + H2O + Nicotinamide adenine dinucleotide -> 2 H+ + Nicotinamide adenine dinucleotide - reduced + Oxalate in the cytosol. Glyoxylate oxidase, encoded by k141_45_29 or k141_61_31.
- Glyoxylate + L-Serine <-> Glycine + Hydroxypyruvate in the cytosol. Serine-glyoxilate aminotransferase (EC 2.6.1.45), no gene assigned.
- (R)-3-Hydroxybutyryl-CoA <-> Crotonoyl-CoA + H2O in the cytosol. (3R)-3-Hydroxybutanoyl-CoA hydro-lyase (EC 4.2.1.55), encoded by k141_70_11 or k141_70_12.

Genes: k141_45_29, k141_61_31, k141_70_11, k141_70_12